Tyrosine Biosynthesis (PW327455)

Organism: Prevotella bryantii C21a
Category: Metabolic
Propagated by homology from PW000806

Description
Tyrosine is one of the amino acid used in protein synthesis. The tyrosine biosynthesis pathways is connected with the chorismate biosynthesis pathway. Chorismate biosynthesis produce the chorismate, which can further be converted to prephenate by T-protein. Combined with cofactor, NAD, prephenate has been further converted to 4-Hydroxyphenylpyruvic acid by T-protein with generated NADH and carbon dioxide. Tyrosine aminotransferase catalyzes 4-Hydroxyphenylpyruvic acid to tyrosine, and also converts glutamic acid to oxoglutaric acid. Tyrosine will be further catalyzed into various molecules such as 2-iminoacetate, p-Cresol, 5'Deoxyadenosine and L-Methionine; or it will be exported from cell via the lysine exporter.